# Monobactam biosynthesis - Burkholderia thailandensis USAMRU Malaysia #20
KEGG pathway bthm00261
Organism: Burkholderia thailandensis USAMRU Malaysia #20 (Prokaryotes > Bacteria > Betaproteobacteria > Burkholderia)
Derived from the reference map by orthology, which does not show that the pathway is active here.
Only part of this genome's gene assignments is listed here.
Class: Metabolism > Biosynthesis of other secondary metabolites

Reactions
- L-4-Hydroxyphenylglycine + L-Arginine + L-Serine => Nocardicin G. 5 ATP + 3 L-4-Hydroxyphenylglycine + L-Arginine + L-Serine + H2O <=> 5 AMP + 5 Diphosphate + Nocardicin G + L-4-Hydroxyphenylglycyl-L-arginine (R10880). Catalysed by MbtH protein: BTRA_2385.
- L-Aspartate => 4-Phospho-L-aspartate. ATP + L-Aspartate <=> ADP + 4-Phospho-L-aspartate (R00480, EC 2.7.2.4). Catalysed by aspartate kinase: BTRA_1909.
- Sulfate => Adenylyl sulfate. ATP + Sulfate <=> Diphosphate + Adenylyl sulfate (R00529, EC 2.7.7.4). Catalysed by sulfate adenylyltransferase subunit 1: cysN (BTRA_3199); sulfate adenylyltransferase subunit 2: cysD (BTRA_1932), cysD (BTRA_3200).
- Pyruvate + L-Aspartate 4-semialdehyde => (2S,4S)-4-Hydroxy-2,3,4,5-tetrahydrodipicolinate. L-Aspartate 4-semialdehyde + Pyruvate <=> (2S,4S)-4-Hydroxy-2,3,4,5-tetrahydrodipicolinate + H2O (R10147, EC 4.3.3.7). Catalysed by 4-hydroxy-tetrahydrodipicolinate synthase: dapA (BTRA_1831), dapA (BTRA_256), BTRA_3214.
- (2S,4S)-4-Hydroxy-2,3,4,5-tetrahydrodipicolinate => 2,3,4,5-Tetrahydrodipicolinate. 2,3,4,5-Tetrahydrodipicolinate + NAD+ + H2O <=> (2S,4S)-4-Hydroxy-2,3,4,5-tetrahydrodipicolinate + NADH + H+ (R04198, EC 1.17.1.8). Catalysed by 4-hydroxy-tetrahydrodipicolinate reductase: dapB (BTRA_1109).
- (2S,4S)-4-Hydroxy-2,3,4,5-tetrahydrodipicolinate => 2,3,4,5-Tetrahydrodipicolinate. 2,3,4,5-Tetrahydrodipicolinate + NADP+ + H2O <=> (2S,4S)-4-Hydroxy-2,3,4,5-tetrahydrodipicolinate + NADPH + H+ (R04199, EC 1.17.1.8). Catalysed by 4-hydroxy-tetrahydrodipicolinate reductase: dapB.

Other genes on the map
- asd (BTRA_5729): aspartate-semialdehyde dehydrogenase [K00133; EC 1.2.1.11]
